Pathway: Valine, leucine and isoleucine degradation - Saccharolobus islandicus M.14.25
KEGG pathway sia00280
Organism: Saccharolobus islandicus M.14.25 (Prokaryotes > Archaea > Thermoproteota > Saccharolobus)
Derived from the reference map by orthology, which does not show that the pathway is active here.
Class: Metabolism > Amino acid metabolism

## Propanoyl-CoA metabolism, propanoyl-CoA => succinyl-CoA (module M00741, complete in this genome)
Step 1: Propanoyl-CoA => (S)-Methylmalonyl-CoA. ATP + Propanoyl-CoA + HCO3- <=> ADP + Orthophosphate + (S)-Methylmalonyl-CoA (R01859, EC 6.4.1.3). Catalysed by acetyl-CoA/propionyl-CoA carboxylase: M1425_0254; acetyl-CoA/propionyl-CoA carboxylase: M1425_0252; biotin carboxyl carrier protein: M1425_0253.
Step 2: (S)-Methylmalonyl-CoA <=> (R)-Methylmalonyl-CoA. (R)-Methylmalonyl-CoA <=> (S)-Methylmalonyl-CoA (R02765, EC 5.1.99.1). Catalysed by methylmalonyl-CoA/ethylmalonyl-CoA epimerase: M1425_0216.
Step 3: (R)-Methylmalonyl-CoA <=> Succinyl-CoA (R00833, EC 5.4.99.2). Catalysed by methylmalonyl-CoA mutase, N-terminal domain: M1425_0215; methylmalonyl-CoA mutase, C-terminal domain: M1425_0076.

## Further reactions
* Enzyme N6-(dihydrolipoyl)lysine => Enzyme N6-(lipoyl)lysine. Enzyme N6-(dihydrolipoyl)lysine + NAD+ <=> Enzyme N6-(lipoyl)lysine + NADH + H+ (R07618, EC 1.8.1.4). Catalysed by dihydrolipoyl dehydrogenase: M1425_0839, M1425_1105, M1425_2745.
* 3-Methylbutanoyl-CoA => 3-Methylcrotonyl-CoA. 3-Methylbutanoyl-CoA + FAD <=> 3-Methylcrotonyl-CoA + FADH2 (R04095, EC 1.3.8.7). Catalysed by acyl-CoA dehydrogenase: M1425_2222.
* 4-Methyl-2-oxopentanoate => 3-Methylbutanoyl-CoA. 4-Methyl-2-oxopentanoate + CoA + 2 Oxidized ferredoxin <=> 3-Methylbutanoyl-CoA + CO2 + 2 Reduced ferredoxin + H+ (R08566, EC 1.2.7.7). Catalysed by 2-oxoisovalerate ferredoxin oxidoreductase alpha subunit: M1425_0372.
* (S)-2-Methylbutanoyl-CoA => 2-Methylbut-2-enoyl-CoA. (S)-2-Methylbutanoyl-CoA + Acceptor <=> 2-Methylbut-2-enoyl-CoA + Reduced acceptor (R03172, EC 1.3.8.7). Catalysed by acyl-CoA dehydrogenase: M1425_2222.
* 2-Methylbut-2-enoyl-CoA => (2S,3S)-3-Hydroxy-2-methylbutanoyl-CoA. (2S,3S)-3-Hydroxy-2-methylbutanoyl-CoA <=> 2-Methylbut-2-enoyl-CoA + H2O (R04204, EC 4.2.1.17). Catalysed by enoyl-CoA hydratase: M1425_2688.
* 2-Methylacetoacetyl-CoA => Propanoyl-CoA + Acetyl-CoA. Propanoyl-CoA + Acetyl-CoA <=> CoA + 2-Methylacetoacetyl-CoA (R00927, EC 2.3.1.16). Catalysed by acetyl-CoA acyltransferase: M1425_0287.
* Acetyl-CoA <=> Acetoacetyl-CoA. 2 Acetyl-CoA <=> CoA + Acetoacetyl-CoA (R00238, EC 2.3.1.16, 2.3.1.9). Catalysed by acetyl-CoA C-acetyltransferase: M1425_0173, M1425_0678, M1425_0679, M1425_0816, M1425_1586, M1425_2435, M1425_2619, M1425_2687; acetyl-CoA acyltransferase: M1425_0287.
* Acetyl-CoA + Acetoacetyl-CoA => (S)-3-Hydroxy-3-methylglutaryl-CoA. (S)-3-Hydroxy-3-methylglutaryl-CoA + CoA <=> Acetyl-CoA + H2O + Acetoacetyl-CoA (R01978, EC 2.3.3.10). Catalysed by hydroxymethylglutaryl-CoA synthase: M1425_1587.
* 2-Methylpropanoyl-CoA => 2-Methylprop-2-enoyl-CoA. 2-Methylpropanoyl-CoA + Acceptor <=> 2-Methylprop-2-enoyl-CoA + Reduced acceptor (R02661, EC 1.3.8.7). Catalysed by acyl-CoA dehydrogenase: M1425_2222.
* 2-Methylprop-2-enoyl-CoA => (S)-3-Hydroxyisobutyryl-CoA. 2-Methylprop-2-enoyl-CoA + H2O <=> (S)-3-Hydroxyisobutyryl-CoA (R04224, EC 4.2.1.17). Catalysed by enoyl-CoA hydratase: M1425_2688.
* (S)-3-Hydroxyisobutyrate <=> (S)-Methylmalonate semialdehyde. (S)-3-Hydroxyisobutyrate + NAD+ <=> (S)-Methylmalonate semialdehyde + NADH + H+ (R05066, EC 1.1.1.31). Catalysed by 3-hydroxyisobutyrate dehydrogenase: M1425_1250.
* 3-Methylcrotonyl-CoA <=> 3-Hydroxyisovaleryl-CoA. 3-Hydroxyisovaleryl-CoA <=> 3-Methylcrotonyl-CoA + H2O (R04137, EC 4.2.1.17). Catalysed by enoyl-CoA hydratase: M1425_2688.
* 3-Methyl-2-oxobutanoic acid => 2-Methylpropanoyl-CoA. 3-Methyl-2-oxobutanoic acid + CoA + 2 Oxidized ferredoxin <=> 2-Methylpropanoyl-CoA + CO2 + 2 Reduced ferredoxin + H+ (R07160, EC 1.2.7.7). Catalysed by 2-oxoisovalerate ferredoxin oxidoreductase alpha subunit: M1425_0372.
* (S)-3-Methyl-2-oxopentanoic acid => (S)-2-Methylbutanoyl-CoA. (S)-3-Methyl-2-oxopentanoic acid + CoA + 2 Oxidized ferredoxin <=> (S)-2-Methylbutanoyl-CoA + CO2 + 2 Reduced ferredoxin + H+ (R08567, EC 1.2.7.7). Catalysed by 2-oxoisovalerate ferredoxin oxidoreductase alpha subunit: M1425_0372.

## Modules complete in this genome
* Propanoyl-CoA metabolism, propanoyl-CoA => succinyl-CoA (M00741)
